Path2Models BMID000000140608: Reactions with no subsystem (part 3 of 4)
Organism: Streptococcus pyogenes serotype M4 (strain MGAS10750)
556 reactions and 328 genes.

286. 2'-Deoxyribonucleoside diphosphate:oxidized-thioredoxin 2'-oxidoreductase, EC 1.17.4.1
   thioredoxin + ribonucleoside diphosphate ⇌ thioredoxin disulfide + H2O + 2'-deoxyribonucleoside diphosphate  (intracellular)
   Genes: MetaCyc_GI3S_400_MONOMER or MetaCyc_GI3S_402_MONOMER or MetaCyc_GI3S_1281_MONOMER or MetaCyc_GI3S_1283_MONOMER
   KEGG R04294

287. MNXR64198_i
   thioredoxin ⇌ thioredoxin disulfide + 2 e(-)  (intracellular)

288. MNXR63926_i, EC 1.11.1.15
   thioredoxin + alkyl hydroperoxide ⇌ thioredoxin disulfide + H2O + a primary alcohol  (intracellular)
   Genes: MetaCyc_GI3S_1937_MONOMER

289. phosphate-monoester phosphohydrolase, EC 3.1.3.1, 3.1.3.2
   a primary alcohol + phosphate ⇌ phosphate monoester (0) + H2O  (intracellular)
   Genes: MetaCyc_GI3S_1199_MONOMER or MetaCyc_GI3S_1041_MONOMER or MetaCyc_GI3S_1726_MONOMER
   KEGG R00626

290. MNXR37387_i, EC 1.1.2.8
   a primary alcohol + 2 an oxidized cytochrome c550 ⇌ aldehyde + 2 a reduced cytochrome c550  (intracellular)
   Genes: MetaCyc_GI3S_73_MONOMER or MetaCyc_GI3S_74_MONOMER

291. alcohol:azurin oxidoreductase, EC 1.1.9.1
   a primary alcohol + an oxidized azurin ⇌ aldehyde + a reduced azurin  (intracellular)
   Genes: MetaCyc_GI3S_73_MONOMER or MetaCyc_GI3S_74_MONOMER
   KEGG R09480

292. MNXR37386_i, EC 1.1.2.7
   2 an oxidized cytochrome cL + a primary alcohol ⇌ 2 a reduced cytochrome cL + aldehyde  (intracellular)
   Genes: MetaCyc_GI3S_73_MONOMER or MetaCyc_GI3S_74_MONOMER

293. primary_alcohol:NADP+ oxidoreductase, EC 1.1.1.2, 1.1.1.71
   H(+) + aldehyde + NADPH ⇌ NADP(+) + a primary alcohol  (intracellular)
   Genes: MetaCyc_GI3S_73_MONOMER or MetaCyc_GI3S_74_MONOMER
   KEGG R00625, R07328

294. MNXR61450_i, EC 1.11.1.15
   [protein]-disulfide + H2O + a primary alcohol ⇌ alkyl hydroperoxide + 2 peptidyl-cysteine  (intracellular)
   Genes: MetaCyc_GI3S_1937_MONOMER

295. Acetic-ester acetylhydrolase, EC 3.1.1.6
   H2O + acetyl ester ⇌ H(+) + acetate + a primary alcohol  (intracellular)
   Genes: MetaCyc_GI3S_955_MONOMER
   KEGG R00628

296. 6-Phospho-beta-D-galactoside 6-phosphogalactohydrolase, EC 3.2.1.85
   6-phospho-beta-D-galactoside + H2O ⇌ D-galactose 6-phosphate + a primary alcohol  (intracellular)
   Genes: MetaCyc_GI3S_1804_MONOMER
   KEGG R03255

297. Glycerophosphodiester glycerophosphohydrolase, EC 3.1.4.46
   H2O + glycerol 1-phosphodiester ⇌ H(+) + sn-glycerol 3-phosphate(2-) + a primary alcohol  (intracellular)
   Genes: MetaCyc_GI3S_789_MONOMER
   KEGG R00857

298. MNXR63889_i
   H(+) + ADP + 3-(3-sn-phosphatidyl)-sn-glycerol 1-phosphate ⇌ ATP + sn-glycerol 3-phosphate(2-)  (intracellular)
   Genes: MetaCyc_GI3S_708_MONOMER

299. MNXR63856_i
   sn-glycerol 1-phosphate(2-) + a diacylglycerol prolipoprotein ⇌ a prolipoprotein + sn-glycerol 3-phosphate(2-)  (intracellular)
   Genes: MetaCyc_GI3S_557_MONOMER

300. MNXR63900_i, EC 1.1.5.3
   L-glutamine residue + sn-glycerol 3-phosphate(2-) ⇌ an ubiquinol + glycerone phosphate  (intracellular)
   Genes: MetaCyc_GI3S_1558_MONOMER

301. MNXR61961_i, EC 1.1.5.2
   beta-D-glucose + L-glutamine residue ⇌ an ubiquinol + D-glucono-1,5-lactone  (intracellular)

302. MNXR62271_i, EC 1.1.5.5
   ethanol + L-glutamine residue ⇌ an ubiquinol + acetaldehyde  (intracellular)
   Genes: MetaCyc_GI3S_73_MONOMER or MetaCyc_GI3S_74_MONOMER

303. MNXR63948_i, EC 1.3.5.2, 1.3.99.11
   (S)-dihydroorotate + L-glutamine residue ⇌ an ubiquinol + orotate  (intracellular)

304. fluoroacetaldehyde:L-threonine aldehydetransferase, EC 2.2.1.8
   4-fluoro-L-threonine zwitterion + acetaldehyde ⇌ L-threonine zwitterion + fluoroacetaldehyde  (intracellular)
   KEGG R07247

305. MNXR21689_i
   fluoroacetaldehyde + glycerone phosphate ⇌ 5-fluoro-5-deoxy-d-ribulose-1-phosphate  (intracellular)

306. MNXR21688_i, EC 5.3.1.-
   5-fluoro-5-deoxy-D-ribose-1-phosphate ⇌ 5-fluoro-5-deoxy-d-ribulose-1-phosphate  (intracellular)

307. MNXR63891_i, EC 4.1.2.5
   2-amino-3-hydroxybutanoic acid ⇌ glycine + acetaldehyde  (intracellular)
   Genes: MetaCyc_GI3S_1071_MONOMER

308. RXN-13805
   hexadecanedioyl-CoA: C37H60N7O19P3S + sn-glycerol 3-phosphate(2-) ⇌ CoA + 1-C16:0-DCA-2-LPA: C19H35O9P  (intracellular)
   Genes: MetaCyc_GI3S_52_MONOMER or MetaCyc_GI3S_854_MONOMER

309. MNXR62064_i, EC 2.7.8.20
   an MDO-6-(glycerophospho)-D-glucose + 1,2-diacyl-sn-glycerol ⇌ an MDO-O-glucose + sn-glycerol 3-phosphate(2-)  (intracellular)
   Genes: MetaCyc_GI3S_748_MONOMER

310. MNXR20623_i, EC 2.7.8.21
   an MDO-6-(glycerophospho)-D-glucose + an MDO-O-glucose ⇌ an MDO-6-(glycerophospho)-D-glucose + an MDO-O-glucose  (intracellular)
   Genes: MetaCyc_GI3S_748_MONOMER

311. MNXR61935_i, EC 3.1.1.6
   H2O + 13-sophorosyloxydocosanoate 6',6''-diacetate ⇌ H(+) + acetate + 13-[O(2')-β-D-glucopyranosyl-β-D-glucopyranosyloxy]docosanoate O(6'')-acetate  (intracellular)
   Genes: MetaCyc_GI3S_955_MONOMER

312. MNXR61934_i, EC 3.1.1.6
   H2O + 13-[O(2')-β-D-glucopyranosyl-β-D-glucopyranosyloxy]docosanoate O(6'')-acetate ⇌ H(+) + acetate + 13-[O(2')-β-D-glucopyranosyl-β-D-glucopyranosyloxy]docosanoate  (intracellular)
   Genes: MetaCyc_GI3S_955_MONOMER

313. RXN-13889
   a sophorosyloxyfatty acid 6',6''-diacetate: + H2O ⇌ a sophorosyloxyfatty acid O(6'')-acetate: + acetate + H(+)  (intracellular)
   Genes: MetaCyc_GI3S_955_MONOMER

314. RXN-13890
   a sophorosyloxyfatty acid O(6'')-acetate: + H2O ⇌ a sophorosyloxyfatty acid: + acetate + H(+)  (intracellular)
   Genes: MetaCyc_GI3S_955_MONOMER

315. 3-succinoylsemialdehyde-pyridine dehydrogenase, EC 1.2.1.83
   2 H(+) + NADPH + 4-oxo-4-(pyridin-3-yl)butanoate ⇌ 4-oxo-4-(pyridin-3-yl)butanal + H2O + NADP(+)  (intracellular)
   KEGG R10105

316. pesudooxynicotine oxidase, EC 1.4.3.24
   H2O + dioxygen + pseudooxynicotine ⇌ 4-oxo-4-(pyridin-3-yl)butanal + hydrogen peroxide + methylammonium  (intracellular)
   KEGG R10103

317. MNXR6719_i, EC 1.1.1.128, 1.1.1.264
   H(+) + NADPH + 5-dehydro-D-gluconate ⇌ L-idonate + NADP(+)  (intracellular)
   Genes: MetaCyc_GI3S_74_MONOMER

318. reduced-riboflavin:NADP+ oxidoreductase, EC 1.5.1.30, 1.5.1.41
   2 H(+) + riboflavin + NADPH ⇌ H(+) + reduced riboflavin + NADP(+)  (intracellular)
   Genes: MetaCyc_GI3S_1839_MONOMER
   KEGG R05707

319. MNXR5632_i, EC 1.1.1.-, 1.1.1.42
   H(+) + oxalatosuccinate(3-) + NADPH ⇌ D-threo-isocitrate(3-) + NADP(+)  (intracellular)

320. MNXR444_i, EC 4.2.1.3
   H2O + cis-aconitate(3-) ⇌ D-threo-isocitrate(3-)  (intracellular)

321. MNXR63636_i, EC 1.2.1.76
   H(+) + NADPH + succinyl-CoA ⇌ CoA + 4-oxobutanoate + NADP(+)  (intracellular)
   Genes: MetaCyc_GI3S_1276_MONOMER

322. MNXR63284_i, EC 1.1.1.36
   H(+) + NADPH + acetoacetyl-CoA ⇌ (R)-3-hydroxybutanoyl-CoA(4-) + NADP(+)  (intracellular)
   Genes: MetaCyc_GI3S_1617_MONOMER

323. MNXR64075_i, EC 1.1.1.100
   H(+) + a cis,cis-delta11,23-3-oxo-C42:2-[acp] + NADPH ⇌ a cis,cis-delta11,23-3-hydroxyC42:2-[acp] + NADP(+)  (intracellular)
   Genes: MetaCyc_GI3S_412_MONOMER or MetaCyc_GI3S_1617_MONOMER

324. MNXR23874_i, EC 1.1.1.100
   H(+) + NADPH + a 3-oxo-dodecanoyl-[acp] ⇌ a (R)-3-hydroxydodecanoyl-[acp] + NADP(+)  (intracellular)
   Genes: MetaCyc_GI3S_412_MONOMER or MetaCyc_GI3S_1617_MONOMER

325. MNXR23875_i, EC 4.2.1.59
   H2O + a trans dodec-2-enoyl-[acp] ⇌ a (R)-3-hydroxydodecanoyl-[acp]  (intracellular)

326. MNXR64058_i, EC 1.1.1.100
   H(+) + a cis,cis-delta5,17-3-oxo-C36:2-[acp] + NADPH ⇌ a cis,cis-delta5,17-3-hydroxyC36:2[acp] + NADP(+)  (intracellular)
   Genes: MetaCyc_GI3S_412_MONOMER or MetaCyc_GI3S_1617_MONOMER

327. MNXR64025_i, EC 1.1.1.100
   H(+) + a cis,cis-delta17,35-3-oxo-C54:2-[acp] + NADPH ⇌ a cis,cis-delta17,35-3-hydroxyC54:2-[acp] + NADP(+)  (intracellular)
   Genes: MetaCyc_GI3S_412_MONOMER or MetaCyc_GI3S_1617_MONOMER

328. MNXR23871_i, EC 1.1.1.100
   H(+) + NADPH + a 3-oxo-decanoyl-[acp] ⇌ NADP(+) + an (R)-3-hydroxydecanoyl-[acp]  (intracellular)
   Genes: MetaCyc_GI3S_412_MONOMER or MetaCyc_GI3S_1617_MONOMER

329. MNXR20342_i, EC 4.2.1.59
   H2O + a trans-Δ2-decenoyl-[acp] ⇌ an (R)-3-hydroxydecanoyl-[acp]  (intracellular)

330. MNXR64037_i, EC 1.1.1.100
   H(+) + a cis,cis-delta9,21-3-oxo-C40:2-[acp] + NADPH ⇌ a cis,cis-delta9,21-3-hydroxyC40:2-[acp] + NADP(+)  (intracellular)
   Genes: MetaCyc_GI3S_412_MONOMER or MetaCyc_GI3S_1617_MONOMER

331. MNXR23868_i, EC 1.1.1.100
   H(+) + NADPH + a 3-oxo-octanoyl-[acp] ⇌ a (R)-3-hydroxyoctanoyl-[acp] + NADP(+)  (intracellular)
   Genes: MetaCyc_GI3S_412_MONOMER or MetaCyc_GI3S_1617_MONOMER

332. MNXR20007_i, EC 4.2.1.59
   H2O + a trans oct-2-enoyl-[acp] ⇌ a (R)-3-hydroxyoctanoyl-[acp]  (intracellular)

333. MNXR64011_i, EC 1.1.1.100
   H(+) + a cis,cis-delta13,31-3-oxo-C50:2-[acp] + NADPH ⇌ a cis,cis-delta13,31-3-hydroxy C50:2-[acp] + NADP(+)  (intracellular)
   Genes: MetaCyc_GI3S_412_MONOMER or MetaCyc_GI3S_1617_MONOMER

334. MNXR23878_i, EC 1.1.1.100
   H(+) + NADPH + a 3-oxo-myristoyl-[acp] ⇌ NADP(+) + an (3R)-3-hydroxymyristoyl-[acp]  (intracellular)
   Genes: MetaCyc_GI3S_412_MONOMER or MetaCyc_GI3S_1617_MONOMER

335. MNXR23879_i, EC 4.2.1.59
   H2O + a trans tetradec-2-enoyl-[acp] ⇌ an (3R)-3-hydroxymyristoyl-[acp]  (intracellular)
   Genes: MetaCyc_GI3S_1614_MONOMER

336. MNXR64052_i, EC 1.1.1.100
   H(+) + a cis-delta7-3-oxo-C26:1-[acp] + NADPH ⇌ a cis-delta7-3-hydroxyC26:1-[acp] + NADP(+)  (intracellular)
   Genes: MetaCyc_GI3S_412_MONOMER or MetaCyc_GI3S_1617_MONOMER

337. MNXR64073_i, EC 1.1.1.100
   H(+) + a cis,cis-delta9,27-3-oxo-C46:2-[acp] + NADPH ⇌ a cis,cis-delta9,27-3-hydroxyC46:2-[acp] + NADP(+)  (intracellular)
   Genes: MetaCyc_GI3S_412_MONOMER or MetaCyc_GI3S_1617_MONOMER

338. MNXR64065_i, EC 1.1.1.100
   H(+) + a cis,cis-delta15,27-3-oxo-C46:2-[acp] + NADPH ⇌ a cis,cis-delta15,27-3-hydroxyC46:2-[acp] + NADP(+)  (intracellular)
   Genes: MetaCyc_GI3S_412_MONOMER or MetaCyc_GI3S_1617_MONOMER

339. MNXR64059_i, EC 1.1.1.100
   H(+) + a cis,cis-delta19,37-3-oxo-C56:2-[acp] + NADPH ⇌ a cis,cis-delta19,37-3-hydroxy-C56:2-[acp] + NADP(+)  (intracellular)
   Genes: MetaCyc_GI3S_412_MONOMER or MetaCyc_GI3S_1617_MONOMER

340. MNXR64051_i, EC 1.1.1.100
   H(+) + a cis-delta15-3-oxo-C34:1-[acp] + NADPH ⇌ a cis-delta15-3-hydroxyC34:1-[acp] + NADP(+)  (intracellular)
   Genes: MetaCyc_GI3S_412_MONOMER or MetaCyc_GI3S_1617_MONOMER

341. MNXR64039_i, EC 1.1.1.100
   H(+) + a cis-delta13-3-oxo-C32:1-[acp] + NADPH ⇌ a cis-delta13-3-hydroxyC32:1-[acp] + NADP(+)  (intracellular)
   Genes: MetaCyc_GI3S_412_MONOMER or MetaCyc_GI3S_1617_MONOMER

342. MNXR23888_i, EC 1.1.1.100
   H(+) + a 3-oxo-petroslinoyl-[acp] + NADPH ⇌ a (R)-3-hydroxypetroselinoyl-[acp] + NADP(+)  (intracellular)
   Genes: MetaCyc_GI3S_412_MONOMER or MetaCyc_GI3S_1617_MONOMER

343. MNXR21506_i, EC 1.1.1.100
   H(+) + a 3-oxo-glutaryl-[acp] methyl ester + NADPH ⇌ a 3R-hydroxyglutaryl-[acp] methyl ester + NADP(+)  (intracellular)
   Genes: MetaCyc_GI3S_412_MONOMER or MetaCyc_GI3S_1617_MONOMER

344. MNXR64079_i, EC 1.1.1.100
   H(+) + a cis,cis-delta17,29-3-oxo-C48:2-[acp] + NADPH ⇌ a cis,cis-delta17,29-3-hydroxyC48:2-[acp] + NADP(+)  (intracellular)
   Genes: MetaCyc_GI3S_412_MONOMER or MetaCyc_GI3S_1617_MONOMER

345. MNXR64035_i, EC 1.1.1.100
   H(+) + a cis-delta9-3-oxo-C28:1-[acp] + NADPH ⇌ a cis-delta9-3-hydroxyC28:1-[acp] + NADP(+)  (intracellular)
   Genes: MetaCyc_GI3S_412_MONOMER or MetaCyc_GI3S_1617_MONOMER

346. MNXR64021_i, EC 1.1.1.100
   H(+) + a cis-delta11-3-oxo-C30:1-[acp] + NADPH ⇌ a cis-delta11-3-hydroxyC30:1-[acp] + NADP(+)  (intracellular)
   Genes: MetaCyc_GI3S_412_MONOMER or MetaCyc_GI3S_1617_MONOMER

347. MNXR23882_i, EC 1.1.1.100
   H(+) + NADPH + a 3-oxo-palmitoyl-[acp] ⇌ an (R)-3-hydroxypalmitoyl-[acp] + NADP(+)  (intracellular)
   Genes: MetaCyc_GI3S_412_MONOMER or MetaCyc_GI3S_1617_MONOMER

348. MNXR20008_i, EC 4.2.1.59
   H2O + a trans hexadecenoyl-[acp] ⇌ an (R)-3-hydroxypalmitoyl-[acp]  (intracellular)

349. MNXR64043_i, EC 1.1.1.100
   H(+) + a cis-delta21-3-oxo-C40:1-[acp] + NADPH ⇌ a cis-delta21-3-hydroxyC40:1-[acp] + NADP(+)  (intracellular)
   Genes: MetaCyc_GI3S_412_MONOMER or MetaCyc_GI3S_1617_MONOMER

350. MNXR64012_i, EC 1.1.1.100
   H(+) + a cis-delta19-3-oxo-C38:1-[acp] + NADPH ⇌ a cis-delta19-3-hydroxyC38:1-[acp] + NADP(+)  (intracellular)
   Genes: MetaCyc_GI3S_412_MONOMER or MetaCyc_GI3S_1617_MONOMER

351. MNXR64031_i, EC 1.1.1.100
   H(+) + a cis,cis-delta13,25-3-oxo-C44:2-[acp] + NADPH ⇌ a cis,cis-delta13,25-3-hydroxyC44:2-[acp] + NADP(+)  (intracellular)
   Genes: MetaCyc_GI3S_412_MONOMER or MetaCyc_GI3S_1617_MONOMER

352. MNXR61741_i, EC 3.4.11.-, 3.4.11.13, 3.4.11.22, 3.4.11.23
   H2O + protein polypeptide chain ⇌ an L-amino acid + a peptide  (intracellular)
   Genes: MetaCyc_GI3S_1532_MONOMER

353. MNXR61739_i, EC 3.4.11.1, 3.4.11.14, 3.4.11.16, 3.4.11.9, 3.4.16.5, 3.4.17.1, 3.4.17.18, 3.4.17.19
   H2O + a peptide ⇌ an L-amino acid + a peptide  (intracellular)
   Genes: MetaCyc_GI3S_1532_MONOMER or MetaCyc_GI3S_487_MONOMER

354. MNXR36924_i, EC 3.4.13.21
   an L-amino acid + L-aspartate(1-) ⇌ a dipetide with aspartate at N-terminal + H2O  (intracellular)
   Genes: MetaCyc_GI3S_674_MONOMER or MetaCyc_GI3S_996_MONOMER or MetaCyc_GI3S_1928_MONOMER

355. MNXR36926_i, EC 3.4.13.9
   L-proline + an L-amino acid ⇌ a dipeptide with proline at carboxy terminal + H2O  (intracellular)
   Genes: MetaCyc_GI3S_1504_MONOMER or MetaCyc_GI3S_1676_MONOMER

356. MNXR61746_i, EC 3.4.11.4
   H2O + tripeptide ⇌ an L-amino acid + dipeptide  (intracellular)
   Genes: MetaCyc_GI3S_753_MONOMER

357. MNXR61757_i, EC 3.4.14.5
   H2O + polypeptide ⇌ a peptide + dipeptide  (intracellular)
   Genes: MetaCyc_GI3S_1703_MONOMER

358. MNXR61754_i, EC 3.4.14.11
   H2O + protein polypeptide chain ⇌ a peptide + dipeptide  (intracellular)
   Genes: MetaCyc_GI3S_1703_MONOMER

359. MNXR61767_i, EC 3.4.19.3, 3.4.19.6
   H2O + a 5-oxoprolyl-peptide ⇌ a peptide + 5-oxo-L-prolinate  (intracellular)
   Genes: MetaCyc_GI3S_481_MONOMER

360. MNXR61742_i, EC 3.4.11.15, 3.4.11.20, 3.4.11.21, 3.4.11.3, 3.4.11.6, 3.4.18.1, 3.4.21.-, 3.4.21.1, 3.4.21.10, 3.4.21.100, 3.4.21.102, 3.4.21.103, 3.4.21.106, 3.4.21.107, 3.4.21.108, 3.4.21.109, 3.4.21.112, 3.4.21.117, 3.4.21.118, 3.4.21.12, 3.4.21.19, 3.4.21.2, 3.4.21.20, 3.4.21.25, 3.4.21.26, 3.4.21.3, 3.4.21.34, 3.4.21.35, 3.4.21.36, 3.4.21.37, 3.4.21.39, 3.4.21.4, 3.4.21.48, 3.4.21.49, 3.4.21.50, 3.4.21.53, 3.4.21.57, 3.4.21.59, 3.4.21.61, 3.4.21.62, 3.4.21.63, 3.4.21.64, 3.4.21.65, 3.4.21.66, 3.4.21.67, 3.4.21.70, 3.4.21.71, 3.4.21.76, 3.4.21.78, 3.4.21.79, 3.4.21.80, 3.4.21.81, 3.4.21.82, 3.4.21.90, 3.4.21.91, 3.4.21.92, 3.4.21.93, 3.4.21.94, 3.4.21.96, 3.4.21.97, 3.4.21.99, 3.4.22.1, 3.4.22.10, 3.4.22.15, 3.4.22.16, 3.4.22.2, 3.4.22.25, 3.4.22.27, 3.4.22.3, 3.4.22.30, 3.4.22.31, 3.4.22.32, 3.4.22.33, 3.4.22.34, 3.4.22.35, 3.4.22.37, 3.4.22.38, 3.4.22.39, 3.4.22.41, 3.4.22.42, 3.4.22.43, 3.4.22.44, 3.4.22.46, 3.4.22.47, 3.4.22.48, 3.4.22.50, 3.4.22.51, 3.4.22.52, 3.4.22.6, 3.4.22.67, 3.4.22.7, 3.4.22.8, 3.4.23.1, 3.4.23.12, 3.4.23.16, 3.4.23.18, 3.4.23.19, 3.4.23.2, 3.4.23.20, 3.4.23.21, 3.4.23.22, 3.4.23.23, 3.4.23.24, 3.4.23.25, 3.4.23.26, 3.4.23.28, 3.4.23.29, 3.4.23.3, 3.4.23.30, 3.4.23.31, 3.4.23.32, 3.4.23.34, 3.4.23.40, 3.4.23.41, 3.4.23.42, 3.4.23.44, 3.4.23.47, 3.4.23.49, 3.4.23.5, 3.4.24.1, 3.4.24.11, 3.4.24.12, 3.4.24.15, 3.4.24.17, 3.4.24.18, 3.4.24.20, 3.4.24.21, 3.4.24.22, 3.4.24.23, 3.4.24.24, 3.4.24.25, 3.4.24.26, 3.4.24.27, 3.4.24.28, 3.4.24.29, 3.4.24.30, 3.4.24.31, 3.4.24.33, 3.4.24.34, 3.4.24.35, 3.4.24.36, 3.4.24.37, 3.4.24.38, 3.4.24.39, 3.4.24.40, 3.4.24.41, 3.4.24.42, 3.4.24.43, 3.4.24.44, 3.4.24.45, 3.4.24.46, 3.4.24.47, 3.4.24.48, 3.4.24.49, 3.4.24.50, 3.4.24.51, 3.4.24.52, 3.4.24.53, 3.4.24.54, 3.4.24.6, 3.4.24.60, 3.4.24.61, 3.4.24.62, 3.4.24.63, 3.4.24.65, 3.4.24.66, 3.4.24.67, 3.4.24.69, 3.4.24.72, 3.4.24.73, 3.4.24.74, 3.4.24.78, 3.4.24.81, 3.4.24.83, 3.4.24.85, 3.4.25.1, 5.3.4.1
   protein polypeptide chain ⇌ a peptide  (intracellular)
   Genes: MetaCyc_GI3S_1153_MONOMER or MetaCyc_GI3S_2058_MONOMER or MetaCyc_GI3S_1903_MONOMER or MetaCyc_GI3S_1904_MONOMER

361. MNXR61748_i, EC 3.4.11.7
   a peptide + L-glutamate ⇌ a L-glutamyl peptide + H2O  (intracellular)
   Genes: MetaCyc_GI3S_150_MONOMER

362. MNXR61786_i, EC 3.4.21.89
   H2O + a peptide with a leader sequence ⇌ a leader sequence + a peptide  (intracellular)
   Genes: MetaCyc_GI3S_1192_MONOMER or MetaCyc_GI3S_1692_MONOMER

363. MNXR61806_i, EC 3.4.24.32, 3.5.1.28
   H2O + peptidoglycan ⇌ N-acetylmuramate + a peptide  (intracellular)
   Genes: MetaCyc_GI3S_570_MONOMER or MetaCyc_GI3S_936_MONOMER or MetaCyc_GI3S_1629_MONOMER

364. MNXR24277_i
   S-adenosyl-L-homocysteine + a methylated ribosomal protein L11 ⇌ S-adenosyl-L-methionine + a non-methylated ribosomal protein L11  (intracellular)
   Genes: MetaCyc_GI3S_1861_MONOMER

365. MNXR64212_i, EC 2.1.1.35
   H(+) + S-adenosyl-L-homocysteine + a tRNA containing 5-methyluridine54 ⇌ S-adenosyl-L-methionine + a tRNA uridine54  (intracellular)
   Genes: MetaCyc_GI3S_1484_MONOMER

366. MNXR57541_i, EC 2.1.1.221
   H(+) + S-adenosyl-L-homocysteine + N1-methylguanine9 in tRNA ⇌ guanine9 in tRNA + S-adenosyl-L-methionine  (intracellular)
   Genes: MetaCyc_GI3S_799_MONOMER

367. MNXR57540_i, EC 2.1.1.228
   H(+) + S-adenosyl-L-homocysteine + N1-methylguanine37 in tRNA ⇌ guanine37 in tRNA + S-adenosyl-L-methionine  (intracellular)
   Genes: MetaCyc_GI3S_799_MONOMER

368. MNXR62024_i, EC 1.3.8.-
   H(+) + isobutyryl-CoA + FAD ⇌ H(+) + FADH2 + methylacrylyl-CoA  (intracellular)

369. MNXR62029_i, EC 4.2.1.17
   H2O + methylacrylyl-CoA ⇌ 3-hydroxy-2-methylpropanoyl-CoA(4-)  (intracellular)
   Genes: MetaCyc_GI3S_1624_MONOMER

370. 3-Hydroxy-2-methylpropanoyl-CoA hydrolase, EC 3.1.2.4
   H(+) + CoA + 3-hydroxy-2-isobutyrate ⇌ 3-hydroxy-2-methylpropanoyl-CoA(4-) + H2O  (intracellular)
   Genes: MetaCyc_GI3S_1624_MONOMER
   KEGG R03352

371. MNXR24844_i, EC 2.7.7.72
   ATP + a tRNA precursor + 2 CTP(3-) ⇌ 3 diphosphate(3-) + a tRNA containing a 3' CCA end  (intracellular)
   Genes: MetaCyc_GI3S_816_MONOMER

372. MNXR5047_i, EC 3.1.3.2
   H2O + thiamine(1+) monophosphate(2-) ⇌ thiamine(1+) + phosphate  (intracellular)
   Genes: MetaCyc_GI3S_1041_MONOMER or MetaCyc_GI3S_1726_MONOMER

373. MNXR57101_i, EC 2.7.6.2
   H(+) + AMP + Thiamine diphosphate ⇌ ATP + thiamine(1+)  (intracellular)
   Genes: MetaCyc_GI3S_266_MONOMER

374. MNXR20332_i, EC 5.3.3.8
   a cis-3-enoyl-CoA ⇌ a trans-2-enoyl-CoA  (intracellular)

375. MNXR22911_i, EC 4.2.1.119
   H2O + a trans-2-enoyl-CoA ⇌ a (3R)-3-hydroxyacyl-CoA  (intracellular)
   Genes: MetaCyc_GI3S_1624_MONOMER

376. MNXR22956_i, EC 4.2.1.17
   a cis-2-enoyl-CoA + H2O ⇌ a (3R)-3-hydroxyacyl-CoA  (intracellular)
   Genes: MetaCyc_GI3S_1624_MONOMER

377. MNXR52112_i, EC 1.3.5.4
   succinate(2-) + a menaquinone ⇌ a menaquinol + fumarate(2-)  (intracellular)

378. MNXR63934_i, EC 1.3.5.3
   protoporphyrinogen(2-) + 3 a menaquinone ⇌ 3 a menaquinol + Protoporphyrin  (intracellular)

379. MNXR22800_i
   2 a biotinylated [BCCP monomer] ⇌ a biotinylated [BCCP dimer]  (intracellular)

380. MNXR21402_i
   N-acetylmuramoyl-L-alanyl-D-isoglutaminyl-N-(β-D-asparatyl)-L-lysyl-D-alanine-diphosphoundecaprenyl-N-acetylglucosamine + NH4(+) ⇌ N-acetylmuramoyl-L-alanyl-D-isoglutaminyl-N-(β-D-asparaginyl)-L-lysyl-D-alanine-diphosphoundecaprenyl-N-acetylglucosamine + H2O  (intracellular)

381. MNXR62355_i, EC 2.4.1.129
   H(+) + a peptidoglycan dimer (tetrapeptide) + Undecaprenyl diphosphate ⇌ 2 N-acetylmuramoyl-L-alanyl-D-isoglutaminyl-N-(β-D-asparaginyl)-L-lysyl-D-alanine-diphosphoundecaprenyl-N-acetylglucosamine  (intracellular)

382. MNXR24137_i, EC 3.2.2.27
   uracil + an AP(apurinic or apyrimidinic) site created by glycosylic bond cleavage ⇌ a DNA with uracil  (intracellular)
   Genes: MetaCyc_GI3S_437_MONOMER or MetaCyc_GI3S_852_MONOMER

383. ATP:3'-dephospho-CoA 5-triphosphoribosyltransferase, EC 2.7.8.25
   adenine + 2'-(5''-triphosphoribosyl)-3'-dephospho-CoA ⇌ ATP + 3'-dephospho-CoA(2-)  (intracellular)
   Genes: MetaCyc_GI3S_1102_MONOMER
   KEGG R09675

384. MNXR21687_i, EC 2.4.2.1
   5'-deoxy-5'-fluoroadenosine + phosphate ⇌ 5-fluoro-5-deoxy-D-ribose-1-phosphate + adenine  (intracellular)
   Genes: MetaCyc_GI3S_842_MONOMER or MetaCyc_GI3S_843_MONOMER

385. MNXR21667_i, EC 2.4.2.1
   5'-chloro-5'-deoxyadenosine + phosphate ⇌ 5-chloro-5-deoxyribose 1-phosphate + adenine  (intracellular)
   Genes: MetaCyc_GI3S_842_MONOMER or MetaCyc_GI3S_843_MONOMER

386. MNXR22864_i
   H2O + formyl-isoglutamine ⇌ formate + L-isoglutamine  (intracellular)

387. MNXR22734_i, EC 6.3.4.3
   ADP + an N10-formyl-tetrahydrofolate + phosphate ⇌ a tetrahydrofolate-glutamate + ATP + formate  (intracellular)
   Genes: MetaCyc_GI3S_1131_MONOMER or MetaCyc_GI3S_1943_MONOMER

388. GTP 7,8-8,9-dihydrolase, EC 3.5.4.16
   H2O + GTP ⇌ H(+) + formate + 7,8-dihydroneopterin 3'-triphosphate(4-)  (intracellular)
   Genes: MetaCyc_GI3S_1027_MONOMER
   KEGG R00424

389. glycinamide ribonucleotide transformylase, EC 2.1.2.-
   H(+) + N(2)-formyl-N(1)-(5-phospho-D-ribosyl)glycinamide(2-) + ADP + phosphate ⇌ ATP + formate + N(1)-(5-phospho-D-ribosyl)glycinamide(1-)  (intracellular)
   Genes: MetaCyc_GI3S_58_MONOMER
   KEGG R06974

390. Formyl-L-methionyl peptide amidohydrolase, EC 3.5.1.88
   H2O + formyl-L-methionyl peptide ⇌ H(+) + formate + methionyl peptide  (intracellular)
   Genes: MetaCyc_GI3S_821_MONOMER or MetaCyc_GI3S_1838_MONOMER
   KEGG R05635

391. MNXR37108_i, EC 6.3.2.17
   a tetrahydrofolate-glutamate + ATP + L-glutamate ⇌ a tetrahydrofolate-glutamate + ADP + phosphate  (intracellular)
   Genes: MetaCyc_GI3S_768_MONOMER or MetaCyc_GI3S_1026_MONOMER

392. MNXR61525_i, EC 2.4.1.129
   undecaprenyldiphosphonato-N-acetyl-(N-acetylglucosaminyl)muramoyl-L-alanyl-gamma-D-glutamyl-L-lysyl-D-alanyl-D-alanine + peptidoglycan ⇌ peptidoglycan + Undecaprenyl diphosphate  (intracellular)
   Genes: MetaCyc_GI3S_1531_MONOMER

393. MNXR62348_i, EC 3.4.16.4
   a peptidoglycan dimer (meso-diaminopimelate containing) + 2 H2O ⇌ a peptidoglycan with D,D cross-links (meso-diaminopimelate containing) + 2 D-alanine zwitterion + Undecaprenyl diphosphate  (intracellular)
   Genes: MetaCyc_GI3S_290_MONOMER

394. MNXR21182_i
   4 H2O + 2 a peptidoglycan dimer (mycobacteria) ⇌ H(+) + a peptidoglycan with D,D cross-links (mycobacteria) + 4 D-alanine zwitterion + ω, mono-trans,octa-cis-decaprenyl diphosphate  (intracellular)

395. MNXR21372_i, EC 2.4.1.-
   H(+) + ω, mono-trans,octa-cis-decaprenyl diphosphate + a peptidoglycan dimer (mycobacteria) ⇌ 2 N-acetylglucosamine--N-acetylmuramyl-(pentapeptide) pyrophosphoryl-decaprenol  (intracellular)

396. MNXR62270_i, EC 2.4.1.227
   H(+) + N-acetylglucosamine--N-acetylmuramyl-(pentapeptide) pyrophosphoryl-decaprenol + UDP ⇌ N-acetylmuramoyl-pentapeptide-diphospho-decaprenol + UDP-N-acetyl-alpha-D-glucosamine(2-)  (intracellular)
   Genes: MetaCyc_GI3S_1415_MONOMER

397. MNXR62269_i, EC 2.7.8.-
   UDP-N-acetylmuramoyl-L-alanyl-D-glutamyl-6-carboxy-L-lysyl-D-alanyl-D-alanine + trans,octacis-decaprenyl phosphate ⇌ N-acetylmuramoyl-pentapeptide-diphospho-decaprenol + UMP(2-)  (intracellular)
   Genes: MetaCyc_GI3S_1542_MONOMER

398. MNXR37391_i, EC 2.7.8.13
   ditrans,octacis-undecaprenyl phosphate + UDP-N-acetylmuramoyl-L-alanyl-γ-D-glutamyl-L-lysyl-D-alanine ⇌ N-acetylmuramoyl-L-alanyl-γ-D-glutamyl-L-lysyl- D-alanyl-diphosphoundecaprenol + UMP(2-)  (intracellular)
   Genes: MetaCyc_GI3S_1542_MONOMER

399. MNXR62354_i, EC 2.4.1.227
   H(+) + N-acetylmuramoyl-L-alanyl-D-glutamyl-L-lysyl-D-alanine-diphosphoundecaprenyl-N-acetylglucosamine + UDP ⇌ N-acetylmuramoyl-L-alanyl-γ-D-glutamyl-L-lysyl- D-alanyl-diphosphoundecaprenol + UDP-N-acetyl-alpha-D-glucosamine(2-)  (intracellular)
   Genes: MetaCyc_GI3S_1415_MONOMER

400. MNXR36198_i, EC 2.7.8.13
   UDP-N-acetylmuramoyl-L-alanyl-gamma-D-glutamyl-L-lysyl-D-alanyl-D-alanine(3-) + ditrans,octacis-undecaprenyl phosphate ⇌ undecaprenyldiphosphonato-N-acetylmuramoyl-L-alanyl-D-gamma-glutamyl-L-lysyl-D-alanyl-D-alanine + UMP(2-)  (intracellular)
   Genes: MetaCyc_GI3S_1542_MONOMER

401. MNXR14429_i, EC 3.1.3.2, 3.6.1.29, 3.6.1.5
   H(+) + 2 H(+) + UMP(2-) + 2 phosphate ⇌ UTP (3-) + 2 H2O  (intracellular)

402. MNXR24364_i
   H2O + an oxidized flavodoxin + dUTP(3-) ⇌ UTP (3-) + a reduced flavodoxin  (intracellular)

403. MNXR24363_i
   H2O + dCTP(3-) + an oxidized flavodoxin ⇌ a reduced flavodoxin + CTP(3-)  (intracellular)

404. MNXR24366_i
   H2O + dGTP(3-) + an oxidized flavodoxin ⇌ a reduced flavodoxin + GTP  (intracellular)

405. MNXR24365_i
   H2O + dATP + an oxidized flavodoxin ⇌ ATP + a reduced flavodoxin  (intracellular)

406. MNXR9881_i, EC 3.6.1.5
   2 H2O + CTP(3-) ⇌ H(+) + 2 H(+) + CMP + 2 phosphate  (intracellular)

407. RXN-14025
   UMP(2-) + H2O ⇌ uridine + phosphate  (intracellular)
   Genes: MetaCyc_GI3S_822_MONOMER

408. MNXR21181_i
   4 H2O + 2 a peptidoglycan dimer (mycobacteria) ⇌ H(+) + a peptidoglycan with L,D cross-links (mycobacteria) + 4 D-alanine zwitterion + ω, mono-trans,octa-cis-decaprenyl diphosphate  (intracellular)

409. UDP-N-acetylmuramoyl-L-alanyl-D-glutamyl-6-carboxy-L-lysyl-D-alanyl-D-alanine carboxypeptidase, EC 3.4.17.8
   D-alanine zwitterion + UDP-N-acetylmuramoyl-L-alanyl-D-glutamyl-meso-2,6-diaminoheptanedioate-D-alanine(4-) ⇌ UDP-N-acetylmuramoyl-L-alanyl-D-glutamyl-6-carboxy-L-lysyl-D-alanyl-D-alanine + H2O  (intracellular)
   Genes: MetaCyc_GI3S_290_MONOMER
   KEGG R08850

410. MNXR62358_i, EC 3.4.16.4
   H(+) + a peptidoglycan with D,D cross-link (E. faecium) + 4 D-alanine zwitterion + Undecaprenyl diphosphate ⇌ 2 a peptidoglycan dimer (E. faeciums) + 3 H2O  (intracellular)
   Genes: MetaCyc_GI3S_290_MONOMER

411. MNXR62357_i, EC 2.4.1.129
   H(+) + a peptidoglycan dimer (E. faeciums) + Undecaprenyl diphosphate ⇌ 2 N-acetylmuramoyl-L-alanyl-D-isoglutaminyl-N-(β-D-asparaginyl)-L-lysyl-D-alanyl-D-alanine-diphosphoundecaprenyl-N-acetylglucosamine  (intracellular)

412. MNXR62278_i, EC 3.4.16.4
   H(+) + a peptidoglycan with D,D cross-link (S. aureus) + 4 D-alanine zwitterion + Undecaprenyl diphosphate ⇌ 2 a peptidoglycan dimer (S. aureus) + 3 H2O  (intracellular)
   Genes: MetaCyc_GI3S_290_MONOMER

413. MNXR35070_i, EC 3.4.17.14
   D-alanine zwitterion + UDP-N-acetylmuramoyl-L-alanyl-γ-D-glutamyl-L-lysyl-D-alanine ⇌ UDP-N-acetylmuramoyl-L-alanyl-gamma-D-glutamyl-L-lysyl-D-alanyl-D-alanine(3-) + H2O  (intracellular)
   Genes: MetaCyc_GI3S_290_MONOMER

414. MNXR26369_i, EC 6.3.2.10
   H(+) + UDP-N-acetylmuramoyl-L-alanyl-gamma-D-glutamyl-L-lysyl-D-alanyl-D-alanine(3-) + ADP + phosphate ⇌ ATP + D-alanyl-D-alanine + UDP-N-acetylmuramoyl-L-alanyl-D-gamma-glutamyl-L-lysine(3-)  (intracellular)
   Genes: MetaCyc_GI3S_1320_MONOMER

415. MNXR61514_i, EC 2.3.2.10
   UDP-N-acetylmuramoyl-L-alanyl-gamma-D-glutamyl-L-lysyl-D-alanyl-D-alanine(3-) + Ala-tRNA(Ala) ⇌ UDP-N-acetylmuramoyl-L-alanyl-gamma-D-glutamyl-N(6)-(L-alanyl)-L-lysyl-D-alanyl-D-alaninate + tRNA(Ala)  (intracellular)
   Genes: MetaCyc_GI3S_581_MONOMER or MetaCyc_GI3S_1124_MONOMER